A KEGG organism pathway
Organism: Mycobacterium tuberculosis variant bovis AF2122/97 (Prokaryotes > Bacteria > Actinomycetota > Mycobacterium)
Genes are placed on KEGG's reference pathway by orthology. The organism may not use every step.

[Reaction sequence 1]
1) Sulfate => Adenylyl sulfate. ATP + Sulfate <=> Diphosphate + Adenylyl sulfate (R00529, EC 2.7.7.4). Catalysed by bifunctional enzyme CysN/CysC: cysN (BQ2027_MB1317); sulfate adenylyltransferase subunit 2: cysD (BQ2027_MB1316).
2) Adenylyl sulfate => 3'-Phosphoadenylyl sulfate. ATP + Adenylyl sulfate <=> ADP + 3'-Phosphoadenylyl sulfate (R00509, EC 2.7.1.25). Catalysed by bifunctional enzyme CysN/CysC: cysN.
3) 3'-Phosphoadenylyl sulfate => Sulfite. Thioredoxin + 3'-Phosphoadenylyl sulfate <=> Thioredoxin disulfide + Sulfite + Adenosine 3',5'-bisphosphate (R02021, EC 1.8.4.8). Catalysed by phosphoadenosine phosphosulfate reductase: cysH (BQ2027_MB2413).
4) Sulfite => Hydrogen sulfide. Hydrogen sulfide + 6 Oxidized ferredoxin + 3 H2O <=> Sulfite + 6 Reduced ferredoxin + 6 H+ (R00859, EC 1.8.7.1). Catalysed by sulfite reductase (ferredoxin): sira (BQ2027_MB2412).

[Further reactions]
* Hydrogen sulfide => L-Cysteine. O-Acetyl-L-serine + Hydrogen sulfide <=> L-Cysteine + Acetate (R00897, EC 2.5.1.47). Catalysed by cysteine synthase: cysK1 (BQ2027_MB2362), BQ2027_MB3709.

Name of this pathway: Sulfur cycle - Mycobacterium tuberculosis variant bovis AF2122/97
KEGG pathway mbo01320
Class: Pathway map

[Modules complete in this genome]
* Cysteine biosynthesis, serine => cysteine (M00021)
* Assimilatory sulfate reduction, sulfate => H2S (M00176)
